starch degradation I in an organism or community that the file does not name
Subsystem of filtered-Reactions.tbl (DriesClose/Validation-PaRMMoSaHN), a genome-scale metabolic model of an organism or community that the file does not name. It holds 9 reactions and 2 genes.

- H2O + Sucrose => D-Glucose + D-Fructose in the cytosol. sucrose glucohydrolase (EC 3.2.1.26, 3.2.1.48), encoded by EABAIN_03515 or EABAIN_03845. KEGG R00801, R06087; MetaNetX MNXR104638.
- H2O + Amylotriose => Maltose + D-Glucose in the cytosol. Maltodextrin glucosidase (maltotriose) (EC 3.2.1.20), encoded by EABAIN_03845. MetaNetX MNXR101619.
- H2O + Maltose => 2 D-Glucose in the cytosol. maltose glucohydrolase (EC 3.2.1.20), encoded by EABAIN_03845. KEGG R00028; MetaNetX MNXR101350.
- 5 H2O + Dextrin => 6 D-Glucose in the cytosol. Maltodextrin glucosidase (dextrin) (EC 3.2.1.20), encoded by EABAIN_03845.
- H2O + alpha-Maltose => 2 ALPHA-D-GLUCOSE in the cytosol. maltose glucohydrolase (EC 3.2.1.20), encoded by EABAIN_03845.
- H2O + beta-Maltose => 2 ALPHA-D-GLUCOSE in the cytosol. maltose glucohydrolase (EC 3.2.1.20), encoded by EABAIN_03845.
- H2O + Sucrose => beta-D-Glucose + D-Fructose in the cytosol. sucrose glucohydrolase (EC 3.2.1.20), encoded by EABAIN_03845.
- H2O + Sucrose => D-Fructose + ALPHA-D-GLUCOSE in the cytosol. sucrose glucohydrolase (EC 3.2.1.20), encoded by EABAIN_03845.
- 3 H2O + Maltodextrin => 4 D-Glucose in the cytosol. maltodextrin glucosidase (EC 3.2.1.20), encoded by EABAIN_03845.

Genes: EABAIN_03845, EABAIN_03515